Cell wall biosynthesis in Helicobacter pylori Cuz20
Subsystem of AGORA2 Helicobacter pylori Cuz20, a genome-scale metabolic model of Helicobacter pylori Cuz20, version 2.01. It holds 34 reactions and 26 genes.
Reactions are grouped by the subsystem they have in other AGORA2 strains.

reaction | equation | compartment | EC | gene rule | PMID
R07384 | CMP + 2 H+ + Plasmenylethanolamine ⇌ 1-Alkenyl-2-acylglycerol + CDP-ethanolamine(1-) | cytoplasm | - | WP_000967131.1 or HPCU_RS02610 | -
Ethanolamine ammonia-lyase | Ethanolamine → Acetaldehyde + Ammonium | cytoplasm | 4.3.1.7 | WP_000893912.1 or HPCU_RS05515 | -
glucosamine-1-phosphate N-acetyltransferase | Acetyl-CoA + D-Glucosamine 1-phosphate → N-Acetyl-D-glucosamine 1-phosphate + CoA + H+ | cytoplasm | 2.3.1.157 | HPCU_RS03525 and HPCU_RS03525 | -
glutamine synthetase (uaaAgld) | ATP + Ammonium + Undecaprenyl-diphospho-N-acetylmuramoyl-(N-acetylglucosamine)-L-alanyl-D-glutamyl-L-lysyl-D-alanyl-D-alanine → ADP + H+ + phosphate + Undecaprenyl-diphospho-N-acetylmuramoyl-(N-acetylglucosamine)-L-alanyl-D-glutaminyl-L-lysyl-D-alanyl-D-alanine | cytoplasm | 6.3.1.2 | HPCU_RS02690 | -
Hexadecanoyl(palmitoyl)-glycerol-3-phosphate O-acyltransferase | Glycerol 3-phosphate + fa6coa,Iso-C16:0 CoA Isohexadecanoyl-CoA ⇌ 1-hexadecanoyl-sn-glycerol 3-phosphate + CoA | cytoplasm | - | WP_041202377.1 or (HPCU_RS01115 and HPCU_RS07430) | -
phosphoglucosamine mutase | D-Glucosamine 1-phosphate ⇌ D-Glucosamine 6-phosphate | cytoplasm | 5.4.2.10 | HPCU_RS00345 or HPCU_RS06370 or WP_000688356.1 | -
Stearoyl-glycerol-3-phosphate O-acyltransferase | Glycerol 3-phosphate + Stearoyl-CoA (n-C18:0CoA) → 1-octadecanoyl-sn-glycerol 3-phosphate + CoA | cytoplasm | - | WP_041202377.1 or (HPCU_RS07430 and HPCU_RS01115) | -
Tetradecanoyl-CoA(myristoyl)-glycerol-3-phosphate O-acyltransferase | Glycerol 3-phosphate + Tetradecanoyl-CoA (n-C14:0CoA) ⇌ 1-tetradecanoyl-sn-glycerol 3-phosphate + CoA | cytoplasm | - | WP_041202377.1 or (HPCU_RS07430 and HPCU_RS01115) | -
DTDP-4-Dehydrorhamnose 3, 5-Epimerase | dTDP-4-dehydro-6-deoxy-alpha-D-glucose(2-) → dTDP-4-dehydro-6-deoxy-L-mannose(2-) | cytoplasm | 5.1.3.13 | - | -
myristoyl-lipoteichoic acid synthesis (n=24), linked, N-acetylglucosamine substituted | Myristoyllipoteichoic acid (n=24), linked, unsubstituted + 24 UDP-N-acetyl-alpha-D-glucosamine(2-) ⇌ 24 H+ + Myristoyllipoteichoic acid (n=24), linked, N-acetyl-D-glucosamine + 24 UDP | cytoplasm | 2.7.8.- | HPCU_RS07885 | -
palmitoyl-lipoteichoic acid synthesis (n=24), linked, N-acetylglucosamine substituted | Palmitoyllipoteichoic acid (n=24), linked, unsubstituted + 24 UDP-N-acetyl-alpha-D-glucosamine(2-) ⇌ 24 H+ + Palmitoyllipoteichoic acid (n=24), linked, N-acetyl-D-glucosamine + 24 UDP | cytoplasm | 2.7.8.- | HPCU_RS07885 | -
stearoyl-lipoteichoic acid synthesis (n=24), linked, N-acetylglucosamine substituted | Stearoyllipoteichoic acid (n=24), linked, unsubstituted + 24 UDP-N-acetyl-alpha-D-glucosamine(2-) ⇌ 24 H+ + Stearoyllipoteichoic acid (n=24), linked, N-acetyl-D-glucosamine + 24 UDP | cytoplasm | 2.7.8.- | HPCU_RS07885 | -
anteisopentadecanoyl-lipoteichoic acid synthesis (n=24), linked, N-acetylglucosamine substituted | Anteisopentadecanoyllipoteichoic acid (n=24), linked, unsubstituted + 24 UDP-N-acetyl-alpha-D-glucosamine(2-) ⇌ Anteisopentadecanoyllipoteichoic acid (n=24), linked, N-acetyl-D-glucosamine + 24 H+ + 24 UDP | cytoplasm | 2.7.8.- | HPCU_RS07885 | -
anteisoheptadecanoyl-lipoteichoic acid synthesis (n=24), linked, N-acetylglucosamine substituted | Anteisoheptadecanoyllipoteichoic acid (n=24), linked, unsubstituted + 24 UDP-N-acetyl-alpha-D-glucosamine(2-) ⇌ Anteisoheptadecanoyllipoteichoic acid (n=24), linked, N-acetyl-D-glucosamine + 24 H+ + 24 UDP | cytoplasm | 2.7.8.- | HPCU_RS07885 | -
isotetradecanoyl-lipoteichoic acid synthesis (n=24), linked, N-acetylglucosamine substituted | Isotetradecanoyllipoteichoic acid (n=24), linked, unsubstituted + 24 UDP-N-acetyl-alpha-D-glucosamine(2-) ⇌ 24 H+ + Isotetradecanoyllipoteichoic acid (n=24), linked, N-acetyl-D-glucosamine + 24 UDP | cytoplasm | 2.7.8.- | HPCU_RS07885 | -
isopentadecanoyl-lipoteichoic acid synthesis (n=24), linked, N-acetylglucosamine substituted | Isopentadecanoyllipoteichoic acid (n=24), linked, unsubstituted + 24 UDP-N-acetyl-alpha-D-glucosamine(2-) ⇌ 24 H+ + Isopentadecanoyllipoteichoic acid (n=24), linked, N-acetyl-D-glucosamine + 24 UDP | cytoplasm | 2.7.8.- | HPCU_RS07885 | -
isohexadecanoyl-lipoteichoic acid synthesis (n=24), linked, N-acetylglucosamine substituted | Isohexadecanoyllipoteichoic acid (n=24), linked, unsubstituted + 24 UDP-N-acetyl-alpha-D-glucosamine(2-) ⇌ 24 H+ + Isohexadecanoyllipoteichoic acid (n=24), linked, N-acetyl-D-glucosamine + 24 UDP | cytoplasm | 2.7.8.- | HPCU_RS07885 | -
isoheptadecanoyl-lipoteichoic acid synthesis (n=24), linked, N-acetylglucosamine substituted | Isoheptadecanoyllipoteichoic acid (n=24), linked, unsubstituted + 24 UDP-N-acetyl-alpha-D-glucosamine(2-) ⇌ 24 H+ + Isoheptadecanoyllipoteichoic acid (n=24), linked, N-acetyl-D-glucosamine + 24 UDP | cytoplasm | 2.7.8.- | HPCU_RS07885 | -
UDP-N-acetylenolpyruvoylglucosamine reductase | H+ + NADPH + UDP-N-acetyl-3-O-(1-carboxyvinyl)-D-glucosamine → NADP+ + UDP-N-acetylmuramate | cytoplasm | 1.1.1.158 | WP_000894440.1 or HPCU_RS06975 | -
UDP-N-acetylmuramoyl-L-alanine synthetase | L-alanine + ATP + UDP-N-acetylmuramate → ADP + H+ + phosphate + UDP-N-acetylmuramoyl-L-alanine | cytoplasm | 6.3.2.8 | HPCU_RS03260 or WP_000897567.1 | -
UDP-N-acetylmuramoyl-L-alanyl-D-glutamate synthetase | ATP + D-Glutamate + UDP-N-acetylmuramoyl-L-alanine → ADP + H+ + phosphate + UDP-N-acetylmuramoyl-L-alanyl-D-glutamate | cytoplasm | 6.3.2.9 | WP_000703532.1 or HPCU_RS02615 | -
UDP-N-acetylmuramoyl-L-alanyl-D-glutamate:L-lysine ligase | ATP + L-lysine + UDP-N-acetylmuramoyl-L-alanyl-D-glutamate ⇌ ADP + H+ + phosphate + UDP-N-acetylmuramoyl-L-alanyl-alpha-D-glutamyl-L-lysine | cytoplasm | - | HPCU_RS03910 or WP_000816627.1 | -
UDP-N-acetylmuramoyl-L-alanyl-D-glutamyl-meso-2,6-diaminopimelate synthetase | meso-2,6-Diaminoheptanedioate + ATP + UDP-N-acetylmuramoyl-L-alanyl-D-glutamate → ADP + H+ + phosphate + UDP-N-acetylmuramoyl-L-alanyl-D-gamma-glutamyl-meso-2,6-diaminopimelate | cytoplasm | 6.3.2.13 | HPCU_RS07360 | -
UDP-N-acetylmuramoyl-L-alanyl-D-glutamyl-meso-2,6-diaminopimeloyl-D-alanyl-D-alanine synthetase | D-Alanyl-D-alanine + ATP + UDP-N-acetylmuramoyl-L-alanyl-D-gamma-glutamyl-meso-2,6-diaminopimelate → ADP + H+ + phosphate + UDP-N-acetylmuramoyl-L-alanyl-D-glutamyl-meso-2,6-diaminopimeloyl-D-alanyl-D-alanine | cytoplasm | 6.3.2.15 | - | -
phospho-N-acetylmuramoyl-pentapeptide-transferase (meso-2,6-diaminopimelate) | Undecaprenyl phosphate + UDP-N-acetylmuramoyl-L-alanyl-D-glutamyl-meso-2,6-diaminopimeloyl-D-alanyl-D-alanine → Undecaprenyl-diphospho-N-acetylmuramoyl-L-alanyl-D-glutamyl-meso-2,6-diaminopimeloyl-D-alanyl-D-alanine + UMP | cytoplasm | 2.7.8.13 | HPCU_RS02610 or WP_000967131.1 | -
UDP-N-acetylglucosamine-N-acetylmuramyl-(pentapeptide)pyrophosphoryl-undecaprenol N-acetylglucosamine transferase | UDP-N-acetyl-alpha-D-glucosamine(2-) + Undecaprenyl-diphospho-N-acetylmuramoyl-L-alanyl-D-glutamyl-meso-2,6-diaminopimeloyl-D-alanyl-D-alanine → H+ + Undecaprenyl-diphospho-N-acetylmuramoyl-(N-acetylglucosamine)-L-ala-D-glu-meso-2,6-diaminopimeloyl-D-ala-D-ala + UDP | cytoplasm | 2.4.1.227 | WP_000666584.1 or HPCU_RS05740 | -
glutamine synthetase (uaagmda) | ATP + Ammonium + Undecaprenyl-diphospho-N-acetylmuramoyl-(N-acetylglucosamine)-L-ala-D-glu-meso-2,6-diaminopimeloyl-D-ala-D-ala → ADP + H+ + phosphate + Undecaprenyl-diphospho-N-acetylmuramoyl-(N-acetylglucosamine)-L-alanyl-D-glutaminyl-meso-2,6-diaminopimeloyl-D-alanyl-D-alanine | cytoplasm | 6.3.1.2 | HPCU_RS02690 | -
Peptidoglycan subunit synthesis | Peptidoglycan polymer (n-1 subunits) + H+ + Undecaprenyl-diphospho-N-acetylmuramoyl-(N-acetylglucosamine)-L-ala-D-glu-meso-2,6-diaminopimeloyl-D-ala-D-ala → Peptidoglycan polymer (n subunits) + CO2 + Undecaprenyl diphosphate | cytoplasm | - | HPCU_RS03135 | -
undecaprenyl-diphosphatase | H2O + Undecaprenyl diphosphate → H+ + phosphate + Undecaprenyl phosphate | cytoplasm | 3.6.1.27 | - | -
UDP-N-acetylglucosamine:undecaprenylphosphate N-acetylglucosamine -1-phosphate transferase | UDP-N-acetyl-alpha-D-glucosamine(2-) + Undecaprenyl phosphate → UMP + Undecaprenyl diphospho N-acetyl-glucosamine | cytoplasm | 2.7.8.33 | HPCU_RS07885 | -
phospho-N-acetylmuramoyl-pentapeptide-transferase (gamma-glutamate) | UDP-N-acetylmuramoyl-L-alanyl-gamma-D-glutamyl-L-lysyl-D-alanyl-D-alanine + Undecaprenyl phosphate → Undecaprenyl-diphospho-N-acetylmuramoyl-L-alanyl-gamma-D-glutamyl-L-lysyl-D-alanyl-D-alanine + UMP | cytoplasm | 2.7.8.13 | WP_000967131.1 or HPCU_RS02610 | -
UDP-N-acetylglucosamine-N-acetylmuramyl-(pentapeptide)pyrophosphoryl-undecaprenol N-acetylglucosamine transferase | Undecaprenyl-diphospho-N-acetylmuramoyl-L-alanyl-gamma-D-glutamyl-L-lysyl-D-alanyl-D-alanine + UDP-N-acetyl-alpha-D-glucosamine(2-) → H+ + Undecaprenyl-diphospho-N-acetylmuramoyl-(N-acetylglucosamine)-L-alanyl-gamma-D-glutamyl-L-lysyl-D-alanyl-D-alanine + UDP | cytoplasm | 2.4.1.227 | HPCU_RS05740 or WP_000666584.1 | -
glutamine synthetase (uaaGgla) | ATP + Ammonium + Undecaprenyl-diphospho-N-acetylmuramoyl-(N-acetylglucosamine)-L-alanyl-gamma-D-glutamyl-L-lysyl-D-alanyl-D-alanine → ADP + H+ + phosphate + Undecaprenyl-diphospho-N-acetylmuramoyl-(N-acetylglucosamine)-L-alanyl-D-isoglutaminyl-L-lysyl-D-alanyl-D-alanine | cytoplasm | 6.3.1.2 | HPCU_RS02690 | -
Undecaprenyl diphosphate synthase | Farnesyl diphosphate + 8 Isopentenyl diphosphate → 8 Diphosphate + Undecaprenyl diphosphate | cytoplasm | 2.5.1.31 | HPCU_RS06095 | -

Genes: HPCU_RS07885, HPCU_RS03910, WP_000816627.1, WP_000967131.1, HPCU_RS02610, WP_000893912.1, HPCU_RS05515, HPCU_RS03525, HPCU_RS02690, WP_041202377.1, HPCU_RS01115, HPCU_RS07430, HPCU_RS03135, HPCU_RS00345, HPCU_RS06370, WP_000688356.1, HPCU_RS07360, HPCU_RS05740, WP_000666584.1, WP_000703532.1, HPCU_RS02615, HPCU_RS03260, WP_000897567.1, WP_000894440.1, HPCU_RS06975, HPCU_RS06095